# Cardiolipin Biosynthesis CL(18:1(9Z)/22:5(4Z,7Z,10Z,13Z,16Z)/20:2(11Z,14Z)/22:5(4Z,7Z,10Z,13Z,16Z)) (SMP0216013, PW217706)

Organism: Homo sapiens
Category: Metabolite Pathway / Metabolic

## Summary
Cardiolipin (CL) is an important component of the inner mitochondrial membrane where it constitutes about 20% of the total lipid composition. It is essential for the optimal function of numerous enzymes that are involved in mitochondrial energy metabolism (Wikipedia). Cardiolipin biosynthesis occurs mainly in the mitochondria, but there also exists an alternative synthesis route for CDP-diacylglycerol that takes place in the endoplasmic reticulum. This second route may supplement this pathway. All membrane-localized enzymes are coloured dark green in the image. First, dihydroxyacetone phosphate (or glycerone phosphate) from glycolysis is used by the cytosolic enzyme glycerol-3-phosphate dehydrogenase [NAD(+)] to synthesize sn-glycerol 3-phosphate. Second, the mitochondrial outer membrane enzyme glycerol-3-phosphate acyltransferase esterifies an acyl-group to the sn-1 position of sn-glycerol 3-phosphate to form 1-acyl-sn-glycerol 3-phosphate (lysophosphatidic acid or LPA). Third, the enzyme 1-acyl-sn-glycerol-3-phosphate acyltransferase converts LPA into phosphatidic acid (PA or 1,2-diacyl-sn-glycerol 3-phosphate) by esterifying an acyl-group to the sn-2 position of the glycerol backbone. PA is then transferred to the inner mitochondrial membrane to continue cardiolipin synthesis. Fourth, magnesium-dependent phosphatidate cytidylyltransferase catalyzes the conversion of PA into CDP-diacylglycerol. Fifth, CDP-diacylglycerol--glycerol-3-phosphate 3-phosphatidyltransferase synthesizes phosphatidylglycerophosphate (PGP). Sixth, phosphatidylglycerophosphatase and protein-tyrosine phosphatase dephosphorylates PGP to form phosphatidylglycerol (PG). Last, cardiolipin synthase catalyzes the synthesis of cardiolipin by transferring a phosphatidyl group from a second CDP-diacylglycerol to PG. It requires a divalent metal cation cofactor.

## Reactions among these elements
1. Dihydroxyacetone phosphate + NADH => Glycerol 3-phosphate + NAD; catalysed by Glycerol-3-phosphate dehydrogenase [NAD(+)], cytoplasmic (GPD1)
2. Oleoyl-CoA + Glycerol 3-phosphate => Coenzyme A + LysoPA(18:1(9Z)/0:0); catalysed by Glycerol-3-phosphate acyltransferase (GPAM), glycerol-3-phosphate acyltransferase
3. LysoPA(18:1(9Z)/0:0) + Osbondoyl-CoA => PA(18:1(9Z)/22:5(4Z,7Z,10Z,13Z,16Z)) + Coenzyme A; catalysed by 1-Acyl-sn-glycerol-3-phosphate acyltransferase epsilon (AGPAT5)
4. Cytidine triphosphate + PA(18:1(9Z)/22:5(4Z,7Z,10Z,13Z,16Z)) => Pyrophosphate + CDP-DG(18:1(9Z)/22:5(4Z,7Z,10Z,13Z,16Z)); catalysed by Phosphatidate cytidylyltransferase 2 (CDS2)
5. CDP-DG(18:1(9Z)/22:5(4Z,7Z,10Z,13Z,16Z)) + Glycerol 3-phosphate => PGP(18:1(9Z)/22:5(4Z,7Z,10Z,13Z,16Z)) + Cytidine monophosphate; catalysed by CDP-diacylglycerol--glycerol-3-phosphate 3-phosphatidyltransferase, mitochondrial (PGS1)

## Proteins
Glycerol-3-phosphate dehydrogenase [NAD(+)], cytoplasmic (GPD1, P21695); 1-Acyl-sn-glycerol-3-phosphate acyltransferase epsilon (AGPAT5, Q9NUQ2); Phosphatidate cytidylyltransferase 2 (CDS2, O95674); CDP-diacylglycerol--glycerol-3-phosphate 3-phosphatidyltransferase, mitochondrial (PGS1, Q32NB8); Phosphatidylglycerophosphatase and protein-tyrosine phosphatase 1 (PTPMT1, Q8WUK0); Cardiolipin synthase (CRLS1, Q9UJA2); Glycerol-3-phosphate acyltransferase

## Genes in the diagram
GPAM

## Metabolites
CDP-DG(18:1(9Z)/22:5(4Z,7Z,10Z,13Z,16Z)); Coenzyme A; Cytidine monophosphate; Cytidine triphosphate; Dihydroxyacetone phosphate; Glycerol 3-phosphate; Hydrogen Ion; LysoPA(18:1(9Z)/0:0); NAD; NADH; Oleoyl-CoA; Osbondoyl-CoA; PA(18:1(9Z)/22:5(4Z,7Z,10Z,13Z,16Z)); PG(16:0/16:0); PGP(18:1(9Z)/22:5(4Z,7Z,10Z,13Z,16Z)); Phosphate; Pyrophosphate; Water

## References
PMID 16678169, PMID 21173190, PMID 22409430, PMID 18238778, PMID 24549054, PMID 7772607, PMID 14702039, PMID 17974005